Path2Models BMID000000141618: Reactions with no subsystem (part 2 of 6)
Organism: Nocardioides sp. (strain BAA-499 / JS614)
840 reactions and 677 genes.

reaction | equation | compartment | EC | gene rule | PMID
MNXR64052_i | H(+) + a cis-delta7-3-oxo-C26:1-[acp] + NADPH <-> a cis-delta7-3-hydroxyC26:1-[acp] + NADP(+) | intracellular | 1.1.1.100 | - | -
MNXR61626_i | H(+) + NADPH + acetoacetyl-CoA <-> (S)-3-hydroxybutanoyl-CoA(4-) + NADP(+) | intracellular | 1.1.1.157 | MetaCyc_GH4V_4124_MONOMER or MetaCyc_GH4V_4446_MONOMER | -
MNXR62429_i | H(+) + NADH(2-) + acetoacetyl-CoA <-> (S)-3-hydroxybutanoyl-CoA(4-) + NAD(+) | intracellular | 1.1.1.35 | - | -
MNXR22918_i | H(+) + NADH(2-) + an [apo BCAA dehydrogenase E2 protein] N6-lipoyl-L-lysine <-> an [apo BCAA dehydrogenase E2 protein] N6-dihydrolipoyl-L-lysine + NAD(+) | intracellular | 1.8.1.4 | - | -
MNXR19382_i | isobutyryl-CoA + an [apo BCAA dehydrogenase E2 protein] N6-dihydrolipoyl-L-lysine <-> an [apo BCAA dehydrogenase E2 protein] N6-S-[2-methylpropanoyl]dihydrolipoyl-L-lysine + CoA | intracellular | 2.3.1.168 | - | -
MNXR61463_i | H(+) + 3-methyl-2-oxobutanoate + an [apo BCAA dehydrogenase E2 protein] N6-lipoyl-L-lysine <-> an [apo BCAA dehydrogenase E2 protein] N6-S-[2-methylpropanoyl]dihydrolipoyl-L-lysine + CO(2) | intracellular | 1.2.4.4 | - | -
MNXR9562_i: 2-oxoglutarate:oxygen oxidoreductase (decarboxylating, ethylene-forming) | 2 H(+) + 2-oxoglutarate + dioxygen <-> 3 CO(2) + H2O + ethene | intracellular | 1.13.12.19 | - | -
MNXR9564_i | H(+) + N(omega)-hydroxyarginine + CO(2) + succinate(2-) <-> 2-oxoglutarate + dioxygen + L-argininium(1+) | intracellular | 1.14.11.34 | - | -
MNXR62712_i | H(+) + 2-oxoglutarate + an aminated amine donor <-> L-glutamate + a deaminated amine donor | intracellular | 2.6.1.- | - | -
MNXR62456_i | H(+) + an aminated amine donor + 3-[(1S)-cyclohex-3-en-1-yl)]-2-oxopropanoate <-> L-3-cyclohex-2'-enylalanine + a deaminated amine donor | intracellular | 2.6.1.- | - | -
MNXR63614_i | 2 H2O + 2 ATP + 2 L-glutamine zwitterion + cobyrinate <-> 3 H(+) + 2 ADP + 2 L-glutamate + 2 phosphate + cob(II)yrinic acid a,c diamide(4-) | intracellular | 6.3.5.11 | MetaCyc_GH4V_4796_MONOMER or MetaCyc_GH4V_1491_MONOMER or MetaCyc_GH4V_2535_MONOMER | -
MNXR62101_i | 3 H(+) + flavin mononucleotide + 2 cob(I)yrinate a,c-diamide <-> FMNH2 + 2 cob(II)yrinic acid a,c diamide(4-) | intracellular | 1.16.8.1 | MetaCyc_GH4V_3454_MONOMER | -
MNXR63996_i | 2 H(+) + NADH(2-) + actinorhodin intermediate + dioxygen + flavin mononucleotide <-> actinorhodin + FMNH2 + NAD(+) | intracellular | - | - | -
MNXR24110_i | H(+) + NADH(2-) + a [pyruvate dehydrogenase E2 protein] N6-lipoyl-L-lysine <-> a [pyruvate dehydrogenase E2 protein] N6-dihydrolipoyl-L-lysine + NAD(+) | intracellular | 1.8.1.4 | MetaCyc_GH4V_2026_MONOMER or MetaCyc_GH4V_2140_MONOMER | -
MNXR24111_i | CoA + a [pyruvate dehydrogenase E2 protein] N6-S-acetyldihydrolipoyl-L-lysine <-> a [pyruvate dehydrogenase E2 protein] N6-dihydrolipoyl-L-lysine + acetyl-CoA(4-) | intracellular | 2.3.1.12 | MetaCyc_GH4V_2026_MONOMER or MetaCyc_GH4V_2140_MONOMER | -
MNXR63000_i | H(+) + CoA + H2O + N-acetylglutaminylglutamine <-> acetyl-CoA(4-) + 2 L-glutamine zwitterion | intracellular | - | - | -
MNXR55229_i | 3 H(+) + acetyl-CoA(4-) + 3-hydroxyadipyl-CoA <-> CoA + 2-[(1R,6S)-1,6-dihydroxycyclohexa-2,4-dien-1-yl]acetyl-coA + 2 H2O | intracellular | - | MetaCyc_GH4V_874_MONOMER or MetaCyc_GH4V_879_MONOMER or MetaCyc_GH4V_2162_MONOMER | -
MNXR20687_i | acetoacetate + L-3-aminobutanoyl-CoA(3-) <-> acetyl-CoA(4-) + (5S)-5-amino-3-oxohexanoic acid zwitterion | intracellular | - | MetaCyc_GH4V_4276_MONOMER | -
MNXR61853_i | CoA + a [methyl-Co(III) corrinoid Fe-S protein] + carbon monoxide <-> acetyl-CoA(4-) + a [Co(I) corrinoid Fe-S protein] | intracellular | 2.3.1.169 | - | -
MNXR20546_i | 5-methyltetrahydrofolate(2-) + a [Co(I) corrinoid Fe-S protein] <-> (6S)-5,6,7,8-tetrahydrofolate + a [methyl-Co(III) corrinoid Fe-S protein] | intracellular | 2.1.1.258 | - | -
MNXR62026_i | (6S)-5,6,7,8-tetrahydrofolate + N-formylmethionyl-tRNA(fMet) <-> 10-formyltetrahydrofolate(2-) + L-methionyl-tRNA(fMet) | intracellular | 2.1.2.9 | MetaCyc_GH4V_2481_MONOMER | -
MNXR8462_i: (E)-Glutaconate CoA-transferase | acetate + trans-glutaconyl-CoA <-> acetyl-CoA(4-) + (E)-glutaconate(2-) | intracellular | 2.8.3.12 | MetaCyc_GH4V_4867_MONOMER or MetaCyc_GH4V_4898_MONOMER | -
MNXR58194_i | 3 H(+) + acetate + 2-Hydroxyglutaryl-CoA <-> 4 H(+) + acetyl-CoA(4-) + (R)-2-hydroxyglutarate | intracellular | 2.8.3.12 | MetaCyc_GH4V_4867_MONOMER or MetaCyc_GH4V_4898_MONOMER | -
MNXR24262_i | (R)-2-hydroxyglutarate + dioxygen <-> 2-oxoglutarate + hydrogen peroxide | intracellular | 1.1.3.- | MetaCyc_GH4V_37_MONOMER | -
MNXR61343_i: L-glutamate:ferredoxin oxidoreductase (deaminating) | 3 H(+) + NH4(+) + 2 reduced ferredoxin + 2-oxoglutarate <-> 2 oxidized ferredoxin + H2O + L-glutamate | intracellular | 1.4.7.1 | MetaCyc_GH4V_285_MONOMER | -
MNXR62453_i | CoA + oxidized ferredoxin + 5-chloro-4-hydroxy-2-oxopentanoate <-> 4-chloro-3-hydroxybutyryl-CoA + CO(2) + reduced ferredoxin | intracellular | 4.1.1.- | - | -
MNXR21671_i | 4-chloro-3-hydroxybutyryl-CoA <-> 4-chloro-crotonyl-CoA + H2O | intracellular | 4.2.1.- | MetaCyc_GH4V_3583_MONOMER | -
MNXR37885_i | CO(2) + a 3-oxo-palmitoyl-[acp] + holo-[acyl-carrier protein] <-> a myristoyl-[acp] + a malonyl-[acp] | intracellular | 2.3.1.41 | MetaCyc_GH4V_2020_MONOMER or MetaCyc_GH4V_2022_MONOMER | -
MNXR63797_i | H(+) + a myristoyl-[acp] + malonyl-CoA <-> CoA + CO(2) + a 3-oxo-palmitoyl-[acp] | intracellular | 2.3.1.41 | MetaCyc_GH4V_2020_MONOMER or MetaCyc_GH4V_2022_MONOMER or MetaCyc_GH4V_2769_MONOMER or MetaCyc_GH4V_2773_MONOMER or MetaCyc_GH4V_3986_MONOMER | -
MNXR23882_i | H(+) + NADPH + a 3-oxo-palmitoyl-[acp] <-> an (R)-3-hydroxypalmitoyl-[acp] + NADP(+) | intracellular | 1.1.1.100 | - | -
MNXR20008_i | H2O + a trans hexadecenoyl-[acp] <-> an (R)-3-hydroxypalmitoyl-[acp] | intracellular | 4.2.1.59 | - | -
MNXR23862_i | H(+) + NADPH + a crotonyl-[acp] <-> NADP(+) + a butyryl-[acp] | intracellular | 1.3.1.39 | MetaCyc_GH4V_2769_MONOMER or MetaCyc_GH4V_2773_MONOMER or MetaCyc_GH4V_3986_MONOMER | -
MNXR37880_i | CO(2) + a 3-oxo-hexanoyl-[acp] + holo-[acyl-carrier protein] <-> a butyryl-[acp] + a malonyl-[acp] | intracellular | 2.3.1.41 | - | -
MNXR23948_i | H(+) + NADH(2-) + a crotonyl-[acp] <-> a butyryl-[acp] + NAD(+) | intracellular | 1.3.1.9 | MetaCyc_GH4V_2615_MONOMER | -
MNXR63792_i | H(+) + a butyryl-[acp] + malonyl-CoA <-> CoA + CO(2) + a 3-oxo-hexanoyl-[acp] | intracellular | 2.3.1.41 | MetaCyc_GH4V_2020_MONOMER or MetaCyc_GH4V_2022_MONOMER or MetaCyc_GH4V_2769_MONOMER or MetaCyc_GH4V_2773_MONOMER or MetaCyc_GH4V_3986_MONOMER | -
MNXR23864_i | H(+) + NADPH + a 3-oxo-hexanoyl-[acp] <-> an (R)-3-hydroxyhexanoyl-[acp] + NADP(+) | intracellular | 1.1.1.100 | - | -
MNXR23865_i | H2O + a trans hex-2-enoyl-[acp] <-> an (R)-3-hydroxyhexanoyl-[acp] | intracellular | 4.2.1.59 | MetaCyc_GH4V_2769_MONOMER or MetaCyc_GH4V_2773_MONOMER or MetaCyc_GH4V_3986_MONOMER | -
MNXR23878_i | H(+) + NADPH + a 3-oxo-myristoyl-[acp] <-> NADP(+) + an (3R)-3-hydroxymyristoyl-[acp] | intracellular | 1.1.1.100 | - | -
MNXR23879_i | H2O + a trans tetradec-2-enoyl-[acp] <-> an (3R)-3-hydroxymyristoyl-[acp] | intracellular | 4.2.1.59 | - | -
MNXR23868_i | H(+) + NADPH + a 3-oxo-octanoyl-[acp] <-> a (R)-3-hydroxyoctanoyl-[acp] + NADP(+) | intracellular | 1.1.1.100 | - | -
MNXR20007_i | H2O + a trans oct-2-enoyl-[acp] <-> a (R)-3-hydroxyoctanoyl-[acp] | intracellular | 4.2.1.59 | - | -
MNXR23894_i | H(+) + a cis-vaccen-2-enoyl-[acp] + NADPH <-> a cis-vaccenoyl-[acp] + NADP(+) | intracellular | - | - | -
MNXR37890_i | H(+) + cis-vaccenate + holo-[acyl-carrier protein] <-> a cis-vaccenoyl-[acp] + H2O | intracellular | 3.1.2.14 | - | -
RXN3O-5293 | a stearoyl-[acp] + NADP(+) <-> a trans-octadec-2-enoyl-[acp] + NADPH + H(+) | intracellular | - | MetaCyc_GH4V_2769_MONOMER or MetaCyc_GH4V_2773_MONOMER or MetaCyc_GH4V_3986_MONOMER | -
MNXR23934_i | H(+) + NADH(2-) + a trans-octadec-2-enoyl-[acp] <-> a stearoyl-[acp] + NAD(+) | intracellular | 1.3.1.9 | MetaCyc_GH4V_2615_MONOMER | -
MNXR63775_i | H2O + a stearoyl-[acp] <-> H(+) + stearate + holo-[acyl-carrier protein] | intracellular | 3.1.2.14 | - | -
MNXR64034_i | a cis-delta11-C30:1-[acp] + a malonyl-[acp] <-> a cis-delta13-3-oxo-C32:1-[acp] + CO(2) + holo-[acyl-carrier protein] | intracellular | 2.3.1.41 | MetaCyc_GH4V_2020_MONOMER or MetaCyc_GH4V_2022_MONOMER | -
MNXR64039_i | H(+) + a cis-delta13-3-oxo-C32:1-[acp] + NADPH <-> a cis-delta13-3-hydroxyC32:1-[acp] + NADP(+) | intracellular | 1.1.1.100 | - | -
MNXR23861_i | H(+) + NADPH + an acetoacetyl-[acp] <-> NADP(+) + a (R)-3-hydroxybutanoyl-[acp] | intracellular | 1.1.1.100 | MetaCyc_GH4V_2614_MONOMER or MetaCyc_GH4V_2769_MONOMER or MetaCyc_GH4V_2773_MONOMER or MetaCyc_GH4V_2892_MONOMER or MetaCyc_GH4V_3912_MONOMER or MetaCyc_GH4V_3986_MONOMER | -
MNXR20006_i | H2O + a crotonyl-[acp] <-> a (R)-3-hydroxybutanoyl-[acp] | intracellular | 4.2.1.59 | MetaCyc_GH4V_2769_MONOMER or MetaCyc_GH4V_2773_MONOMER or MetaCyc_GH4V_3986_MONOMER | -
MNXR23880_i | H(+) + NADPH + a trans tetradec-2-enoyl-[acp] <-> NADP(+) + a myristoyl-[acp] | intracellular | 1.3.1.39 | MetaCyc_GH4V_2769_MONOMER or MetaCyc_GH4V_2773_MONOMER or MetaCyc_GH4V_3986_MONOMER | -
MNXR23953_i | H(+) + NADH(2-) + a trans tetradec-2-enoyl-[acp] <-> a myristoyl-[acp] + NAD(+) | intracellular | 1.3.1.9 | MetaCyc_GH4V_2615_MONOMER | -
MNXR22917_i | H(+) + NADH(2-) + a [2-oxoglutarate dehydrogenase E2 protein] N6-lipoyl-L-lysine <-> a [2-oxoglutarate dehydrogenase E2 protein] N6-dihydrolipoyl-L-lysine + NAD(+) | intracellular | 1.8.1.4 | - | -
MNXR63852_i | H(+) + a [2-oxoglutarate dehydrogenase E2 protein] N6-dihydrolipoyl-L-lysine + succinyl-CoA <-> CoA + a [2-oxoglutarate dehydrogenase E2 protein] N6-S-succinyldihydrolipoyl-L-lysine | intracellular | 2.3.1.61 | MetaCyc_GH4V_2338_MONOMER | -
MNXR19607_i | 2 H(+) + a [2-oxoglutarate dehydrogenase E2 protein] N6-lipoyl-L-lysine + 2-oxoglutarate <-> a [2-oxoglutarate dehydrogenase E2 protein] N6-S-succinyldihydrolipoyl-L-lysine + CO(2) | intracellular | 1.2.4.2 | MetaCyc_GH4V_2823_MONOMER or MetaCyc_GH4V_1763_MONOMER | -
MNXR64047_i | a cis-delta13-C32:1-[acp] + a malonyl-[acp] <-> a cis-delta15-3-oxo-C34:1-[acp] + CO(2) + holo-[acyl-carrier protein] | intracellular | 2.3.1.41 | MetaCyc_GH4V_2020_MONOMER or MetaCyc_GH4V_2022_MONOMER | -
MNXR64051_i | H(+) + a cis-delta15-3-oxo-C34:1-[acp] + NADPH <-> a cis-delta15-3-hydroxyC34:1-[acp] + NADP(+) | intracellular | 1.1.1.100 | - | -
MNXR23883_i | H(+) + NADPH + a trans hexadecenoyl-[acp] <-> a palmitoyl-[acp] + NADP(+) | intracellular | 1.3.1.39 | MetaCyc_GH4V_2769_MONOMER or MetaCyc_GH4V_2773_MONOMER or MetaCyc_GH4V_3986_MONOMER | -
MNXR37887_i | H2O + a palmitoyl-[acp] <-> H(+) + palmitate + holo-[acyl-carrier protein] | intracellular | 3.1.2.14 | - | -
MNXR64038_i | a cis-docos-3-enoyl-[acp] + a malonyl-[acp] <-> a cis-delta5-3-oxo-C24:1-[acp] + CO(2) + holo-[acyl-carrier protein] | intracellular | 2.3.1.41 | MetaCyc_GH4V_2020_MONOMER or MetaCyc_GH4V_2022_MONOMER | -
MNXR64080_i | H(+) + a cis-delta5-3-oxo-C24:1-[acp] + NADPH <-> a cis-delta5-3-hydroxyC24:1-[acp] + NADP(+) | intracellular | 1.1.1.100 | - | -
MNXR62742_i | H(+) + NADPH + a 3-oxo-docosapentaenoyl [acp] <-> NADP(+) + 3R-hydroxy-docosapentaenoyl [acp] | intracellular | 1.1.1.100 | - | -
MNXR32099_i | H(+) + NADPH + precorrin-6A <-> NADP(+) + precorrin-6B | intracellular | 1.3.1.54 | MetaCyc_GH4V_2925_MONOMER | -
MNXR23876_i | H(+) + NADPH + a trans dodec-2-enoyl-[acp] <-> NADP(+) + a dodecanoyl-[acp] | intracellular | 1.3.1.39 | MetaCyc_GH4V_2769_MONOMER or MetaCyc_GH4V_2773_MONOMER or MetaCyc_GH4V_3986_MONOMER | -
MNXR37884_i | CO(2) + a 3-oxo-myristoyl-[acp] + holo-[acyl-carrier protein] <-> a dodecanoyl-[acp] + a malonyl-[acp] | intracellular | 2.3.1.41 | - | -
MNXR37881_i | CO(2) + a 3-oxo-octanoyl-[acp] + holo-[acyl-carrier protein] <-> a malonyl-[acp] + a hexanoyl-[acp] | intracellular | 2.3.1.41 | - | -
MNXR24531_i | CoA + CO(2) + a 3-oxo-behenoyl-[acp] <-> icosanoyl-CoA(4-) + a malonyl-[acp] | intracellular | 2.3.1.41 | MetaCyc_GH4V_2020_MONOMER or MetaCyc_GH4V_2022_MONOMER | -
MNXR61508_i | CO(2) + a 3-oxoacyl-[acp] + holo-[acyl-carrier protein] <-> a malonyl-[acp] + acyl-[acyl-carrier protein] | intracellular | 2.3.1.41 | MetaCyc_GH4V_2020_MONOMER or MetaCyc_GH4V_2022_MONOMER | -
MNXR64018_i | a cis-delta19-C38:1-[acp] + a malonyl-[acp] <-> a cis-delta21-3-oxo-C40:1-[acp] + CO(2) + holo-[acyl-carrier protein] | intracellular | 2.3.1.41 | - | -
MNXR64043_i | H(+) + a cis-delta21-3-oxo-C40:1-[acp] + NADPH <-> a cis-delta21-3-hydroxyC40:1-[acp] + NADP(+) | intracellular | 1.1.1.100 | - | -
MNXR20331_i | H(+) + a trans-2-enoyl-[acyl-carrier protein] + NADPH <-> NADP(+) + a 2,3,4-saturated fatty acyl-[acp] | intracellular | 1.3.1.10 | MetaCyc_GH4V_2769_MONOMER or MetaCyc_GH4V_2773_MONOMER or MetaCyc_GH4V_3986_MONOMER | -
MNXR36837_i | CO(2) + a 3-oxoacyl-[acp] + holo-[acyl-carrier protein] <-> a 2,3,4-saturated fatty acyl-[acp] + a malonyl-[acp] | intracellular | 2.3.1.41 | MetaCyc_GH4V_2020_MONOMER or MetaCyc_GH4V_2022_MONOMER or MetaCyc_GH4V_2769_MONOMER or MetaCyc_GH4V_2773_MONOMER or MetaCyc_GH4V_3986_MONOMER | -
MNXR20330_i | H(+) + NADH(2-) + a trans-2-enoyl-[acyl-carrier protein] <-> a 2,3,4-saturated fatty acyl-[acp] + NAD(+) | intracellular | 1.3.1.9 | MetaCyc_GH4V_2615_MONOMER | -
MNXR62045_i | 5 H(+) + NADH(2-) + L-glutamine residue <-> 4 H(+) + an ubiquinol + NAD(+) | intracellular | 1.6.5.3 | MetaCyc_GH4V_2975_MONOMER or MetaCyc_GH4V_4525_MONOMER or MetaCyc_GH4V_532_MONOMER or MetaCyc_GH4V_533_MONOMER or MetaCyc_GH4V_534_MONOMER or MetaCyc_GH4V_535_MONOMER or MetaCyc_GH4V_537_MONOMER or MetaCyc_GH4V_538_MONOMER or MetaCyc_GH4V_539_MONOMER or MetaCyc_GH4V_540_MONOMER or MetaCyc_GH4V_541_MONOMER or MetaCyc_GH4V_544_MONOMER | -
MNXR61449_i | 2 a reduced c-type cytochrome + L-glutamine residue <-> an ubiquinol + 2 ferricytochrome c | intracellular | 1.10.2.2 | - | -
MNXR63948_i | (S)-dihydroorotate + L-glutamine residue <-> an ubiquinol + orotate | intracellular | 1.3.5.2, 1.3.99.11 | MetaCyc_GH4V_2471_MONOMER | -
MNXR62394_i | H2O + pyruvate + L-glutamine residue <-> CO(2) + an ubiquinol + acetate | intracellular | 1.2.5.1 | MetaCyc_GH4V_2026_MONOMER or MetaCyc_GH4V_2140_MONOMER | -
MNXR62271_i | ethanol + L-glutamine residue <-> an ubiquinol + acetaldehyde | intracellular | 1.1.5.5 | MetaCyc_GH4V_111_MONOMER or MetaCyc_GH4V_133_MONOMER or MetaCyc_GH4V_183_MONOMER or MetaCyc_GH4V_1185_MONOMER or MetaCyc_GH4V_1195_MONOMER or MetaCyc_GH4V_1754_MONOMER or MetaCyc_GH4V_1954_MONOMER or MetaCyc_GH4V_2033_MONOMER or MetaCyc_GH4V_2155_MONOMER or MetaCyc_GH4V_2218_MONOMER or MetaCyc_GH4V_2398_MONOMER or MetaCyc_GH4V_2461_MONOMER or MetaCyc_GH4V_2717_MONOMER or MetaCyc_GH4V_3210_MONOMER or MetaCyc_GH4V_3367_MONOMER or MetaCyc_GH4V_3372_MONOMER or MetaCyc_GH4V_3518_MONOMER or MetaCyc_GH4V_3700_MONOMER or MetaCyc_GH4V_4149_MONOMER or MetaCyc_GH4V_4227_MONOMER or MetaCyc_GH4V_4515_MONOMER | -
MNXR63906_i | 4 H(+) + 2 H2O + 2 L-glutamine residue <-> 4 H(+) + 2 an ubiquinol + dioxygen | intracellular | 1.10.3.- | MetaCyc_GH4V_961_MONOMER or MetaCyc_GH4V_962_MONOMER | -
MNXR63940_i | nitrite + H2O + L-glutamine residue <-> an ubiquinol + nitrate | intracellular | 1.7.99.4 | MetaCyc_GH4V_1368_MONOMER or MetaCyc_GH4V_1371_MONOMER or MetaCyc_GH4V_1369_MONOMER | -
MNXR63900_i | L-glutamine residue + sn-glycerol 3-phosphate(2-) <-> an ubiquinol + glycerone phosphate | intracellular | 1.1.5.3 | MetaCyc_GH4V_3686_MONOMER | -
MNXR62587_i | 5 H(+) + 2 H2O + 2 L-glutamine residue <-> 5 H(+) + 2 an ubiquinol + dioxygen | intracellular | 1.10.3.10, 1.10.3.11 | MetaCyc_GH4V_961_MONOMER or MetaCyc_GH4V_962_MONOMER | -
MNXR64189_i | succinate(2-) + L-glutamine residue <-> an ubiquinol + fumarate(2-) | intracellular | 1.3.5.1 | MetaCyc_GH4V_3596_MONOMER or MetaCyc_GH4V_3597_MONOMER or MetaCyc_GH4V_3600_MONOMER or MetaCyc_GH4V_3601_MONOMER or MetaCyc_GH4V_3602_MONOMER | -
MNXR63912_i | H(+) + NADH(2-) + L-glutamine residue <-> an ubiquinol + NAD(+) | intracellular | 1.6.5.3, 1.6.5.9 | MetaCyc_GH4V_2975_MONOMER | -
MNXR61961_i | beta-D-glucose + L-glutamine residue <-> an ubiquinol + D-glucono-1,5-lactone | intracellular | 1.1.5.2 | - | -
MNXR21665_i | H(+) + NADH(2-) + 5-chloro-5-deoxy-D-ribono-γ-lactone <-> 5-chloro-5-deoxy-D-ribose + NAD(+) | intracellular | - | MetaCyc_GH4V_813_MONOMER | -
MNXR21668_i | 5-chloro-5-deoxy-D-ribose + phosphate <-> 5-chloro-5-deoxyribose 1-phosphate + H2O | intracellular | 3.1.3.- | - | -
MNXR21667_i | 5'-chloro-5'-deoxyadenosine + phosphate <-> 5-chloro-5-deoxyribose 1-phosphate + adenine | intracellular | 2.4.2.1 | MetaCyc_GH4V_1537_MONOMER or MetaCyc_GH4V_3570_MONOMER | -
MNXR21687_i | 5'-deoxy-5'-fluoroadenosine + phosphate <-> 5-fluoro-5-deoxy-D-ribose-1-phosphate + adenine | intracellular | 2.4.2.1 | MetaCyc_GH4V_1537_MONOMER or MetaCyc_GH4V_3570_MONOMER | -
MNXR21688_i | 5-fluoro-5-deoxy-D-ribose-1-phosphate <-> 5-fluoro-5-deoxy-d-ribulose-1-phosphate | intracellular | 5.3.1.- | MetaCyc_GH4V_414_MONOMER | -
MNXR21689_i | fluoroacetaldehyde + glycerone phosphate <-> 5-fluoro-5-deoxy-d-ribulose-1-phosphate | intracellular | - | - | -
MNXR20082_i | H2O + adenosine <-> adenine + aldehydo-D-ribose | intracellular | 3.2.2.7 | MetaCyc_GH4V_553_MONOMER | -
MNXR5507_i | H2O + cytidine <-> aldehydo-D-ribose + cytosine | intracellular | 3.2.2.- | - | -
MNXR24255_i | beta-D-ribose <-> aldehydo-D-ribose | intracellular | - | - | -
MNXR6175_i | H2O + uridine <-> uracil + aldehydo-D-ribose | intracellular | 3.2.2.3 | MetaCyc_GH4V_553_MONOMER | -
MNXR24172_i | H2O + guanosine <-> aldehydo-D-ribose + guanine | intracellular | 3.2.2.1 | - | -
MNXR24137_i | uracil + an AP(apurinic or apyrimidinic) site created by glycosylic bond cleavage <-> a DNA with uracil | intracellular | 3.2.2.27 | MetaCyc_GH4V_4051_MONOMER | -
MNXR61938_i | DNA + NAD(+) + (deoxynucleotides)(m) <-> AMP + beta-nicotinamide D-ribonucleotide + (deoxynucleotides)(m) | intracellular | 6.5.1.2 | MetaCyc_GH4V_3487_MONOMER | -
MNXR61937_i | diphosphate(3-) + AMP + deoxyribonucleotide <-> deoxyribonucleotide + ATP + (deoxynucleotides)(m) | intracellular | 6.5.1.1 | MetaCyc_GH4V_924_MONOMER or MetaCyc_GH4V_2889_MONOMER | -
MNXR8037_i: fluoroacetaldehyde:NAD+ oxidoreductase | H2O + fluoroacetaldehyde + NAD(+) <-> 2 H(+) + NADH(2-) + fluoroacetate | intracellular | 1.2.1.69 | - | -
MNXR22349_i | NADH(2-) + H2O <-> (6R)-6beta-hydroxy-1,4,5,6-tetrahydronicotinamide adenine dinucleotide | intracellular | - | - | -
MNXR22348_i | NADH(2-) + H2O <-> (6S)-6beta-hydroxy-1,4,5,6-tetrahydronicotinamide adenine dinucleotide | intracellular | - | - | -
MNXR23949_i | H(+) + NADH(2-) + a trans hex-2-enoyl-[acp] <-> a hexanoyl-[acp] + NAD(+) | intracellular | 1.3.1.9 | - | -
MNXR63793_i | H(+) + a hexanoyl-[acp] + malonyl-CoA <-> CoA + CO(2) + a 3-oxo-octanoyl-[acp] | intracellular | 2.3.1.41 | MetaCyc_GH4V_2020_MONOMER or MetaCyc_GH4V_2022_MONOMER or MetaCyc_GH4V_2769_MONOMER or MetaCyc_GH4V_2773_MONOMER or MetaCyc_GH4V_3986_MONOMER | -
MNXR62608_i | CO(2) + phosphoenolpyruvate + IDP <-> ITP(3-) + oxaloacetate | intracellular | 4.1.1.32 | MetaCyc_GH4V_195_MONOMER or MetaCyc_GH4V_4218_MONOMER or MetaCyc_GH4V_4527_MONOMER | -
MNXR1171_i: citrate oxaloacetate-lyase (forming acetate from the pro-S carboxymethyl group of citrate) | citrate <-> acetate + oxaloacetate | intracellular | 4.1.3.6 | Noca_4079 or Noca_4394 or Noca_0733 or Noca_0888 | -
MNXR15807_i: O3-acetyl-L-serine:thiosulfate 2-amino-2-carboxyethyltransferase (reducing, L-cysteine-forming) | H(+) + thioredoxin + trioxidosulfanidosulfate(1-) + O-acetyl-L-serine zwitterion <-> thioredoxin disulfide + acetate + L-cysteine zwitterion + HSO(3)(-) | intracellular | 2.5.1.47, 2.5.1.49, 4.2.99.8 | Noca_1312 or Noca_4307 or Noca_3629 | -
MNXR32316_i | H(+) + S-adenosyl-L-homocysteine + acetate + precorrin-6A <-> precorrin-5(8-) + S-adenosyl-L-methionine + H2O | intracellular | 2.1.1.152 | MetaCyc_GH4V_2923_MONOMER | -
MNXR57577_i | 3 H(+) + 5'-deoxyadenosine + formate + L-methionine zwitterion + 4-amino-2-methyl-5-phosphonatomethylpyrimidine(2-) + carbon monoxide <-> S-adenosyl-L-methionine + 5-amino-1-(5-phosphonato-D-ribosyl)imidazol-3-ium | intracellular | 4.1.99.17 | MetaCyc_GH4V_3447_MONOMER | -
MNXR62389_i | S-adenosyl-L-homocysteine + malonyl-CoA methyl ester <-> S-adenosyl-L-methionine + malonyl-CoA | intracellular | 2.1.1.197 | - | -
MNXR63796_i | H(+) + a dodecanoyl-[acp] + malonyl-CoA <-> CoA + CO(2) + a 3-oxo-myristoyl-[acp] | intracellular | 2.3.1.41 | MetaCyc_GH4V_2020_MONOMER or MetaCyc_GH4V_2022_MONOMER or MetaCyc_GH4V_2769_MONOMER or MetaCyc_GH4V_2773_MONOMER or MetaCyc_GH4V_3986_MONOMER | -
MNXR64033_i | a cis-delta7-C26:1-[acp] + a malonyl-[acp] <-> a cis-delta9-3-oxo-C28:1-[acp] + CO(2) + holo-[acyl-carrier protein] | intracellular | 2.3.1.41 | - | -
MNXR64035_i | H(+) + a cis-delta9-3-oxo-C28:1-[acp] + NADPH <-> a cis-delta9-3-hydroxyC28:1-[acp] + NADP(+) | intracellular | 1.1.1.100 | - | -
MNXR23866_i | H(+) + NADPH + a trans hex-2-enoyl-[acp] <-> NADP(+) + a hexanoyl-[acp] | intracellular | 1.3.1.39 | - | -
RXN-14050 | 1-pyrroline-3-hydroxy-5-carboxylate + NADP(+) + 2 H2O <-> NADPH + H(+) + 4-hydroxy-L-glutamate: C5H8NO5 | intracellular | - | MetaCyc_GH4V_92_MONOMER or MetaCyc_GH4V_1239_MONOMER | -
MNXR63284_i | H(+) + NADPH + acetoacetyl-CoA <-> (R)-3-hydroxybutanoyl-CoA(4-) + NADP(+) | intracellular | 1.1.1.36 | MetaCyc_GH4V_1857_MONOMER | -
MNXR56780_i: hydrogen:NADP+ oxidoreductase | H(+) + NADPH <-> NADP(+) + H2 | intracellular | 1.12.1.2, 1.12.1.3 | MetaCyc_GH4V_4522_MONOMER | -
MNXR63898_i | 2 H(+) + H2 + a menaquinone <-> 2 H(+) + a menaquinol | intracellular | 1.12.99.6 | MetaCyc_GH4V_4522_MONOMER | -
MNXR52426_i | 2 H(+) + nitrite + H2O + a menaquinone <-> 2 H(+) + nitrate + a menaquinol | intracellular | 1.7.5.1 | MetaCyc_GH4V_1368_MONOMER or MetaCyc_GH4V_1371_MONOMER | -
MNXR52452_i | a menaquinol + oxaloacetate <-> a menaquinone + (S)-malate | intracellular | 1.1.5.4 | - | -
MNXR63934_i | protoporphyrinogen(2-) + 3 a menaquinone <-> 3 a menaquinol + Protoporphyrin | intracellular | 1.3.5.3 | - | -
MNXR52112_i | succinate(2-) + a menaquinone <-> a menaquinol + fumarate(2-) | intracellular | 1.3.5.4 | MetaCyc_GH4V_35_MONOMER or MetaCyc_GH4V_204_MONOMER or MetaCyc_GH4V_206_MONOMER or MetaCyc_GH4V_209_MONOMER or MetaCyc_GH4V_3742_MONOMER or MetaCyc_GH4V_4111_MONOMER or MetaCyc_GH4V_4125_MONOMER | -
MNXR22505_i | L-canavanine + fumarate(2-) <-> canavaninosuccinate | intracellular | 4.3.2.1 | MetaCyc_GH4V_2514_MONOMER or MetaCyc_GH4V_4875_MONOMER or MetaCyc_GH4V_4890_MONOMER | -
MNXR20784_i | H(+) + canavaninosuccinate + diphosphate(3-) + AMP <-> O-ureidohomoserine + ATP + L-aspartate(1-) | intracellular | 6.3.4.5 | MetaCyc_GH4V_2513_MONOMER | -
MNXR62049_i | nitrite + ferricytochrome <-> nitrate + ferrocytochrome | intracellular | 1.9.6.1 | MetaCyc_GH4V_1368_MONOMER or MetaCyc_GH4V_1371_MONOMER | -
MNXR56779_i: hydrogen:ferredoxin oxidoreductase | 2 H(+) + reduced ferredoxin <-> oxidized ferredoxin + H2 | intracellular | 1.12.7.2, 1.12.99.- | MetaCyc_GH4V_4522_MONOMER | -
MNXR8401_i: 3-(indol-3-yl)pyruvate:ferredoxin oxidoreductase (decarboxylating,CoA-indole-acetylating) | CO(2) + reduced ferredoxin + indol-3-ylacetyl-CoA(4-) <-> CoA + oxidized ferredoxin + 3-(indol-3-yl)pyruvate | intracellular | 1.2.7.8 | MetaCyc_GH4V_1863_MONOMER | -
MNXR57497_i: hydrogen:NAD+, ferredoxin oxidoreductase | 5 H(+) + NADH(2-) + 2 reduced ferredoxin <-> 2 oxidized ferredoxin + NAD(+) + 2 H2 | intracellular | 1.12.1.4 | MetaCyc_GH4V_4522_MONOMER | -
MNXR61480_i | CO(2) + 2 reduced ferredoxin + succinyl-CoA <-> CoA + 2 oxidized ferredoxin + 2-oxoglutarate | intracellular | 1.2.7.3 | MetaCyc_GH4V_547_MONOMER | -
MNXR33709_i: L-Lysine:2-oxoglutarate 6-aminotransferase | 2-oxoglutarate + L-lysinium(1+) <-> allysine zwitterion + L-glutamate | intracellular | 2.6.1.36 | - | -
MNXR59040_i: pyridoxal 5'-phosphate synthase (glutamine hydrolyzing) | H(+) + pyridoxal 5'-phosphate + 3 H2O + L-glutamate + phosphate <-> L-glutamine zwitterion + D-glyceraldehyde 3-phosphate + D-ribose 5-phosphate | intracellular | 4.3.3.6 | MetaCyc_GH4V_2420_MONOMER | -
MNXR57584_i: pyridoxal 5'-phosphate synthase (glutamine hydrolyzing) | H(+) + pyridoxal 5'-phosphate + 4 H2O + phosphate <-> NH4(+) + D-glyceraldehyde 3-phosphate + D-ribose 5-phosphate | intracellular | 4.3.3.6 | MetaCyc_GH4V_2420_MONOMER | -
MNXR22555_i | H2O + D-glyceraldehyde 3-phosphate + NAD(+) <-> 2 H(+) + NADH(2-) + 3-phospho-D-glycerate | intracellular | 1.2.1.3 | MetaCyc_GH4V_863_MONOMER or MetaCyc_GH4V_1072_MONOMER or MetaCyc_GH4V_2127_MONOMER or MetaCyc_GH4V_4053_MONOMER | -
MNXR58968_i | H(+) + 2-O-(alpha-D-glucopyranosyl)-3-O-phospho-D-glycerate + UDP <-> 3-phospho-D-glycerate + UDP-D-glucose(2-) | intracellular | 2.4.1.-, 2.4.1.266 | MetaCyc_GH4V_4207_MONOMER | -
MNXR36657_i | H(+) + 2-O-(alpha-D-glucopyranosyl)-3-O-phospho-D-glycerate + ribonucleoside diphosphate <-> 3-phospho-D-glycerate + an NDP-α-D-glucose | intracellular | 2.4.1.266 | MetaCyc_GH4V_4207_MONOMER | -
MNXR63367_i | a glucosylated glycogenin + UDP <-> a glucosylated glycogenin + UDP-D-glucose(2-) | intracellular | 2.4.1.11 | MetaCyc_GH4V_3767_MONOMER | -
MNXR22897_i | glycogen <-> a glucosylated glycogenin | intracellular | 2.4.1.18 | MetaCyc_GH4V_1833_MONOMER | -
MNXR61899_i | cellulose + UDP <-> cellulose + UDP-D-glucose(2-) | intracellular | 2.4.1.12 | MetaCyc_GH4V_2876_MONOMER | -
MNXR49662_i | cellodextrin <-> cellulose + H2O | intracellular | 3.2.1.4 | MetaCyc_GH4V_738_MONOMER or MetaCyc_GH4V_4541_MONOMER or MetaCyc_GH4V_4685_MONOMER or MetaCyc_GH4V_3550_MONOMER or MetaCyc_GH4V_4672_MONOMER | -
MNXR63785_i | H(+) + UDP + alpha,alpha-trehalose <-> D-glucopyranose + UDP-D-glucose(2-) | intracellular | - | MetaCyc_GH4V_1835_MONOMER | -
MNXR61962_i | D-glucopyranose <-> keto-D-fructose | intracellular | 5.3.1.5 | MetaCyc_GH4V_2414_MONOMER | -
MNXR62565_i | starch + H2O <-> D-glucopyranose + linear maltodextrin + beta-maltose | intracellular | 3.2.1.- | MetaCyc_GH4V_790_MONOMER or MetaCyc_GH4V_1286_MONOMER or MetaCyc_GH4V_1836_MONOMER | -
MNXR61837_i | linear maltodextrin <-> a maltooligosyl-trehalose | intracellular | 5.4.99.15 | MetaCyc_GH4V_274_MONOMER | -
MNXR61690_i | alpha,alpha-trehalose + linear maltodextrin <-> a maltooligosyl-trehalose | intracellular | 3.2.1.141 | MetaCyc_GH4V_273_MONOMER or MetaCyc_GH4V_790_MONOMER or MetaCyc_GH4V_1286_MONOMER or MetaCyc_GH4V_1836_MONOMER | -
MNXR59286_i: 1,4-alpha-D-Glucan:orthophosphate alpha-D-glucosyltransferase | linear maltodextrin + phosphate <-> linear maltodextrin + alpha-D-glucose 1-phosphate(2-) | intracellular | 2.4.1.1 | MetaCyc_GH4V_1838_MONOMER | -
MNXR63227_i | H2O + glycogen <-> linear maltodextrin | intracellular | 3.2.1.68 | MetaCyc_GH4V_275_MONOMER | -
MNXR37313_i | beta-D-glucose 1-phosphate(2-) <-> alpha-D-glucose 1-phosphate(2-) | intracellular | - | - | -
MNXR37629_i | a long-linear glucan + phosphate <-> a long-linear glucan + alpha-D-glucose 1-phosphate(2-) | intracellular | 2.4.1.1 | MetaCyc_GH4V_1838_MONOMER | -
MNXR22480_i | H2O + a long-linear glucan <-> a short glucan | intracellular | 3.2.1.1 | MetaCyc_GH4V_790_MONOMER or MetaCyc_GH4V_1286_MONOMER or MetaCyc_GH4V_1836_MONOMER | -
MNXR37145_i | alpha-maltotetraose + alpha-D-glucose 1-phosphate(2-) <-> glycogen + phosphate | intracellular | 2.4.1.1 | MetaCyc_GH4V_1838_MONOMER | -
MNXR61973_i | limit dextrin + alpha-D-glucose 1-phosphate(2-) <-> glycogen + phosphate | intracellular | 2.4.1.1 | MetaCyc_GH4V_1838_MONOMER | -
MNXR61970_i | alpha-D-glucose <-> glycogen | intracellular | 2.4.1.18 | MetaCyc_GH4V_1833_MONOMER | -
MNXR37839_i | alpha-D-glucose 1-phosphate(2-) <-> a debranched limit dextrin + phosphate | intracellular | 2.4.1.1 | MetaCyc_GH4V_1838_MONOMER | -
MNXR19762_i | beta-D-glucose + a debranched limit dextrin <-> a limit dextrin with short branches + H2O | intracellular | 3.2.1.33 | - | -
MNXR63669_i | limit dextrin <-> a limit dextrin with short branches | intracellular | 2.4.1.25 | - | -
MNXR63884_i | H2O + limit dextrin <-> alpha-maltotetraose + a debranched limit dextrin | intracellular | 3.2.1.33 | MetaCyc_GH4V_1839_MONOMER | -
MNXR39737_i | alpha-maltotriose + alpha-D-glucose 1-phosphate(2-) <-> alpha-maltotetraose + phosphate | intracellular | 2.4.1.1 | MetaCyc_GH4V_1838_MONOMER | -